lipid IVA biosynthesis (P. putida) in an organism or community that the file does not name
Subsystem of output_orthofinder_from_IAI1 (PaulineGHG/aucomana), a genome-scale metabolic model of an organism or community that the file does not name. It holds 6 reactions and 6 genes.

- UDP-N-acetyl-α-D-glucosamine + a (3R)-3-hydroxydecanoyl-[acp] -> UDP-3-O-[(3R)-3-hydroxydecanoyl]-N-acetyl-α-D-glucosamine + a soluble [acyl-carrier protein] in the cytosol. UDP-N-acetylglucosamine acetyltransferase, encoded by EcHS_A0183.
- UDP-3-O-[(3R)-3-hydroxydecanoyl]-N-acetyl-α-D-glucosamine + H2O -> UDP-3-O-(3-hydroxydecanoyl)-α-D-glucosamine + acetate in the cytosol. UDP-3-O-acyl N-acetylglucosamine deacetylase, encoded by EcHS_A0102.
- a (3R)-3-hydroxydodecanoyl-[acp] + UDP-3-O-(3-hydroxydecanoyl)-α-D-glucosamine -> UDP-2-N-[(3R)-3-hydroxydodecanoyl]-3-O-[(3R)-3-hydroxydecanoyl]-α-D-glucosamine + a soluble [acyl-carrier protein] + H+ in the cytosol. UDP-3-O-(3-hydroxymyristoyl)-glucosamine N-acyltransferase, encoded by EcHS_A0181.
- UDP-2-N-[(3R)-3-hydroxydodecanoyl]-3-O-[(3R)-3-hydroxydecanoyl]-α-D-glucosamine + lipid X (P. putida) -> lipid A disaccharide (P. putida) + UDP + H+ in the cytosol. tetraacyldisaccharide-1-P synthase, encoded by EcHS_A0184.
- lipid A disaccharide (P. putida) + ATP -> lipid IVA (P. putida) + ADP + H+ in the cytosol. lipid A 4'kinase, encoded by EcHS_A1022.
- UDP-2-N-[(3R)-3-hydroxydodecanoyl]-3-O-[(3R)-3-hydroxydecanoyl]-α-D-glucosamine + H2O -> UMP + lipid X (P. putida) + 2 H+ in the cytosol. UDP-2,3-diacylglucosamine pyrophosphatase, encoded by EcHS_A0599.